One subsystem of AGORA2 Shigella flexneri K 227, a genome-scale metabolic model of Shigella flexneri K 227, version 2.01: 8 reactions and 12 genes.

1. (5-Glutamyl)-peptide:amino-acid 5-glutamyltransferase, EC 2.3.2.2
   L-3-Cyanoalanine + L-glutamate + H+ <=> gamma-Glutamyl-beta-cyanoalanine + H2O  (cytosol)
   Genes: SFK227_RS23290

2. (5-Glutamyl)-peptide:amino-acid 5-glutamyltransferase, EC 2.3.2.2
   L-3-Cyanoalanine + L-glutamate + 2 H+ => gamma-Glutamyl-3-aminopropiononitrile + CO2 + H2O  (cytosol)
   Genes: SFK227_RS23290

3. Alanyl Aminopeptidase (Cys-Gly), EC 3.4.11.1, 3.4.11.2, 3.4.11.23, 3.4.13.-, 3.4.13.18
   L-cysteinylglycine + H2O => L-cysteine + Glycine  (cytosol)
   Genes: SFK227_RS00800 or SFK227_RS24975 or SFK227_RS05500 or SFK227_RS01230 or SFK227_RS04735 or SFK227_RS15050 or (SFK227_RS25035 or SFK227_RS04735)

4. Gamma-Glutamylcysteine Synthetase, EC 6.3.2.2
   ATP + L-cysteine + L-glutamate => ADP + gamma-L-Glutamyl-L-cysteine + H+ + phosphate  (cytosol)
   Genes: SFK227_RS16120

5. Glutathione Synthetase, EC 6.3.2.3
   ATP + gamma-L-Glutamyl-L-cysteine + Glycine => ADP + Reduced glutathione + H+ + phosphate  (cytosol)
   Genes: SFK227_RS17890

6. Glutathione Peroxidase, EC 1.11.1.9
   2 Reduced glutathione + Hydrogen peroxide => Oxidized glutathione + 2 H2O  (cytosol)
   Genes: SFK227_RS08905

7. glutathione disulfide reductase, EC 1.8.1.7
   2 Reduced glutathione + NADP+ <=> Oxidized glutathione + H+ + NADPH  (cytosol)
   Genes: SFK227_RS22915

8. Gamma-glutamyltransferase, EC 2.3.2.2
   L-cysteinylglycine + L-glutamate => Reduced glutathione + H2O  (cytosol)
   Genes: SFK227_RS23290

Genes: SFK227_RS23290, SFK227_RS00800, SFK227_RS24975, SFK227_RS05500, SFK227_RS01230, SFK227_RS04735, SFK227_RS15050, SFK227_RS25035, SFK227_RS16120, SFK227_RS08905, SFK227_RS22915, SFK227_RS17890

Subsystem: Glutathione metabolism